A KEGG organism pathway
Organism: Rhodococcus sp. M8 (Prokaryotes > Bacteria > Actinomycetota > Rhodococcus)
Genes are placed on KEGG's reference pathway by orthology. The organism may not use every step.
Only part of this genome's gene assignments is listed here.

Reaction sequence 1 (genes listed for only part of it)
1. Catechol => cis,cis-Muconate. Catechol + Oxygen <=> cis,cis-Muconate (R00817, EC 1.13.11.1). Catalysed by catechol 1,2-dioxygenase: catA (ISO16_09920), catA (ISO16_14820).
2. cis,cis-Muconate <=> (S)-5-Oxo-2,5-dihydrofuran-2-acetate. Reaction R06989.
3. (S)-5-Oxo-2,5-dihydrofuran-2-acetate <=> 2-Oxo-2,3-dihydrofuran-5-acetate (R06990, EC 5.3.3.4). Catalysed by muconolactone D-isomerase: catC (ISO16_14810).
4. 2-Oxo-2,3-dihydrofuran-5-acetate => 3-Oxoadipate. 2-Oxo-2,3-dihydrofuran-5-acetate + H2O <=> 3-Oxoadipate (R02991, EC 3.1.1.24). Catalysed by 3-oxoadipate enol-lactonase / 4-carboxymuconolactone decarboxylase: pcaD (ISO16_14670).

Further reactions
- 2-Hydroxycyclohexane-1-carbonyl-CoA => 2-Oxocyclohexane-1-carbonyl-CoA. 2-Hydroxycyclohexane-1-carbonyl-CoA + NAD+ <=> 2-Oxocyclohexane-1-carbonyl-CoA + NADH + H+ (R05582, EC 1.1.1.-). Catalysed by 2-hydroxycyclohexanecarboxyl-CoA dehydrogenase: ISO16_16125.
- Cyclohexane-1-carboxylate => trans-4-Hydroxycyclohexanecarboxylate. Cyclohexane-1-carboxylate + 2 Reduced ferredoxin + Oxygen + 2 H+ <=> trans-4-Hydroxycyclohexanecarboxylate + 2 Oxidized ferredoxin + H2O (R13327, EC 1.14.15.40). Catalysed by 3-phenylpropionate/trans-cinnamate dioxygenase ferredoxin reductase component: ISO16_26825.
- 2-Hydroxy-2,4-pentadienoate => 4-Hydroxy-2-oxopentanoate. 2-Hydroxy-2,4-pentadienoate + H2O <=> 4-Hydroxy-2-oxopentanoate (R02601, EC 4.2.1.80). Catalysed by 2-keto-4-pentenoate hydratase: ISO16_26870.
- 4-Hydroxy-2-oxopentanoate => Acetaldehyde + Pyruvate. Acetaldehyde + Pyruvate <=> 4-Hydroxy-2-oxopentanoate (R00750, EC 4.1.3.39). Catalysed by 4-hydroxy 2-oxovalerate aldolase: dmpG (ISO16_12110), dmpG (ISO16_21165), dmpG (ISO16_25685), dmpG (ISO16_26860).
- 2-Maleylacetate => 3-Oxoadipate. 3-Oxoadipate + NAD+ <=> 2-Maleylacetate + NADH + H+ (R02988, EC 1.3.1.32). Catalysed by maleylacetate reductase: ISO16_23435, ISO16_24620.
- 3-Oxoadipyl-CoA => Succinyl-CoA + Acetyl-CoA. Succinyl-CoA + Acetyl-CoA <=> CoA + 3-Oxoadipyl-CoA (R00829, EC 2.3.1.16). Catalysed by acetyl-CoA acyltransferase: ISO16_15385, ISO16_19685.
- 2-Maleylacetate => 3-Oxoadipate. 3-Oxoadipate + NADP+ <=> 2-Maleylacetate + NADPH + H+ (R02989, EC 1.3.1.32). Catalysed by maleylacetate reductase: ISO16_23435, ISO16_24620.
- 3,4-Dihydroxybenzoate => 3-Carboxy-cis,cis-muconate. 3,4-Dihydroxybenzoate + Oxygen <=> 3-Carboxy-cis,cis-muconate (R01631, EC 1.13.11.3). Catalysed by protocatechuate 3,4-dioxygenase, alpha subunit: pcaG (ISO16_01005), pcaG (ISO16_14660); protocatechuate 3,4-dioxygenase, beta subunit: pcaH (ISO16_01010), pcaH (ISO16_14655).
- 2-Carboxy-2,5-dihydro-5-oxofuran-2-acetate <=> 2-Oxo-2,3-dihydrofuran-5-acetate. 2-Carboxy-2,5-dihydro-5-oxofuran-2-acetate <=> 2-Oxo-2,3-dihydrofuran-5-acetate + CO2 (R03470, EC 4.1.1.44). Catalysed by 3-oxoadipate enol-lactonase / 4-carboxymuconolactone decarboxylase: pcaD.
- 3-Oxopimeloyl-CoA => Glutaryl-CoA. 3-Oxopimeloyl-CoA + CoA <=> Glutaryl-CoA + Acetyl-CoA (R05586, EC 2.3.1.16). Catalysed by acetyl-CoA acyltransferase: ISO16_15385, ISO16_19685.
- Crotonoyl-CoA => (S)-3-Hydroxybutanoyl-CoA. (S)-3-Hydroxybutanoyl-CoA <=> Crotonoyl-CoA + H2O (R03026, EC 4.2.1.17). Catalysed by enoyl-CoA hydratase: ISO16_27565.
- Acetoacetyl-CoA => Acetyl-CoA. 2 Acetyl-CoA <=> CoA + Acetoacetyl-CoA (R00238, EC 2.3.1.16, 2.3.1.9). Catalysed by acetyl-CoA C-acetyltransferase: ISO16_14500, ISO16_21425, ISO16_21770, ISO16_22935; acetyl-CoA acyltransferase: ISO16_15385, ISO16_19685.
- (1E)-4-Oxobut-1-ene-1,2,4-tricarboxylate => 4-Carboxy-4-hydroxy-2-oxoadipate. 4-Carboxy-4-hydroxy-2-oxoadipate <=> (1E)-4-Oxobut-1-ene-1,2,4-tricarboxylate + H2O (R04478, EC 4.2.1.83). Catalysed by 4-oxalomesaconate hydratase: ISO16_11360.
- Benzoate => (1R,6S)-1,6-Dihydroxycyclohexa-2,4-diene-1-carboxylate. Benzoate + NADH + H+ + Oxygen <=> (1R,6S)-1,6-Dihydroxycyclohexa-2,4-diene-1-carboxylate + NAD+ (R05621, EC 1.14.12.10). Catalysed by benzoate/toluate 1,2-dioxygenase subunit alpha: benA (ISO16_14865); benzoate/toluate 1,2-dioxygenase subunit beta: benB (ISO16_14870); benzoate/toluate 1,2-dioxygenase reductase component: ISO16_14875.
- Benzoate => (1R,6S)-1,6-Dihydroxycyclohexa-2,4-diene-1-carboxylate. Benzoate + NADPH + H+ + Oxygen <=> (1R,6S)-1,6-Dihydroxycyclohexa-2,4-diene-1-carboxylate + NADP+ (R05622, EC 1.14.12.10). Catalysed by benzoate/toluate 1,2-dioxygenase subunit alpha: benA; benzoate/toluate 1,2-dioxygenase subunit beta: benB; benzoate/toluate 1,2-dioxygenase reductase component: ISO16_14875.

The pathway described above: Benzoate degradation - Rhodococcus sp. M8
KEGG pathway rhmm00362
Class: Metabolism > Xenobiotics biodegradation and metabolism

Modules complete in this genome
- Benzoate degradation, benzoate => catechol / methylbenzoate => methylcatechol (M00551)
